One subsystem of AGORA2 Enterococcus faecium VAN 345, a genome-scale metabolic model of Enterococcus faecium VAN 345, version 2.01: 4 reactions and 5 genes.

1. Erythrose 4-phosphate dehydrogenase, EC 1.2.1.72
   D-Erythrose 4-phosphate + Water + Nicotinamide adenine dinucleotide ⇌ 4-Phospho-D-erythronate + 2 proton + Nicotinamide adenine dinucleotide - reduced  (cytosol)
   Genes: 1157471.3.1571.peg or 1157471.3.2235.peg

2. Erythronate 4-phosphate (4per) dehydrogenase, EC 1.1.1.290
   4-Phospho-D-erythronate + Nicotinamide adenine dinucleotide ⇌ proton + Nicotinamide adenine dinucleotide - reduced + 2-Oxo-3-hydroxy-4-phosphobutanoate  (cytosol)
   Genes: 1157471.3.433_4.peg or 1157471.3.951_4.peg

3. Pyridoxine biosynthesis glutamine amidotransferase, EC 2.4.2.-
   Glyceraldehyde 3-phosphate + L-glutamine + D-ribulose 5-phosphate(2-) → L-glutamate + 3 Water + proton + hydrogenphosphate + Pyridoxal 5-phosphate  (cytosol)

4. Pyridoxal Kinase, EC 2.7.1.35
   ATP + Pyridoxal → ADP + proton + Pyridoxal 5-phosphate  (cytosol)
   Genes: 1157471.3.2133_12.peg

Subsystem: Vitamin B6 metabolism